One subsystem of Path2Models BMID000000142673, a genome-scale metabolic model of Listeria monocytogenes Finland 1998: 42 reactions and 14 genes.
The model assigns no subsystems; reactions are grouped by the KEGG pathway of their KEGG reaction, so a group may be only a fragment of its pathway. Arrows are two-way because the pipeline did not curate directions.

1. Hexadecanoyl-[acyl-carrier protein]:malonyl-CoA C-acyltransferase(decarboxylating, oxoacyl- and enoyl-reducing), EC 1.3.1.9, 2.3.1.86
   H(+) + NADH(2-) + trans-Hexadec-2-enoyl-[acp] <-> NAD(+) + palmitoyl-[acyl-carrier protein]  (intracellular)
   Genes: LMLG_1658 or LMLG_2712 or LMLG_1553
   KEGG R04969

2. Hexadecanoyl-[acyl-carrier protein:malonyl-CoA C-acyltransferase(decarboxylating, oxoacyl- and enoyl-reducing and thioester-hydrolysing), EC 1.3.1.10, 2.3.1.85
   H(+) + trans-Hexadec-2-enoyl-[acp] + NADPH <-> NADP(+) + palmitoyl-[acyl-carrier protein]  (intracellular)
   Genes: LMLG_1553 or LMLG_1658 or LMLG_2712
   KEGG R04970

3. R07762, EC 2.3.1.179, 2.3.1.199, 2.3.1.41
   CO(2) + 3-Oxostearoyl-[acp] + holo-[acyl-carrier protein] <-> carboxyacetyl-[acyl-carrier protein] + palmitoyl-[acyl-carrier protein]  (intracellular)
   Genes: LMLG_0856
   KEGG R07762

4. Acyl-[acyl-carrier-protein]:malonyl-[acyl-carrier-protein] C-acyltransferase (decarboxylating), EC 2.3.1.179, 2.3.1.180, 2.3.1.41, 2.3.1.85, 2.3.1.86
   acetyl-[acyl-carrier protein] + carboxyacetyl-[acyl-carrier protein] <-> acetoacetyl-[acyl-carrier protein] + CO(2) + holo-[acyl-carrier protein]  (intracellular)
   Genes: LMLG_0857 or LMLG_0856
   KEGG R04355

5. acetyl-CoA:[acyl-carrier-protein] S-acetyltransferase, EC 2.3.1.179, 2.3.1.180, 2.3.1.38, 2.3.1.41, 2.3.1.85, 2.3.1.86
   CoA + acetyl-[acyl-carrier protein] <-> acetyl-CoA(4-) + holo-[acyl-carrier protein]  (intracellular)
   Genes: LMLG_0857
   KEGG R01624

6. Tetradecanoyl-[acyl-carrier protein]:malonyl-[acyl-carrier-protein] C-acyltransferase (decarboxylating), EC 2.3.1.179, 2.3.1.180, 2.3.1.41, 2.3.1.85, 2.3.1.86
   CO(2) + 3-oxopalmitoyl-[acyl-carrier protein] + holo-[acyl-carrier protein] <-> carboxyacetyl-[acyl-carrier protein] + myristoyl-[acyl-carrier protein]  (intracellular)
   Genes: LMLG_0856
   KEGG R04968

7. dodecanoyl-[acyl-carrier-protein]:malonyl-[acyl-carrier-protein] C-acyltransferase (decarboxylating), EC 2.3.1.179, 2.3.1.180, 2.3.1.41, 2.3.1.85, 2.3.1.86
   CO(2) + 3-Oxotetradecanoyl-[acp] + holo-[acyl-carrier protein] <-> carboxyacetyl-[acyl-carrier protein] + a dodecanoyl-[acp]  (intracellular)
   Genes: LMLG_0856
   KEGG R04726

8. Dodecanoyl-[acyl-carrier protein]:malonyl-CoA C-acyltransferase(decarboxylating, oxoacyl- and enoyl-reducing), EC 1.3.1.9, 2.3.1.86
   H(+) + NADH(2-) + trans-Dodec-2-enoyl-[acp] <-> a dodecanoyl-[acp] + NAD(+)  (intracellular)
   Genes: LMLG_1658 or LMLG_2712 or LMLG_1553
   KEGG R04724

9. Dodecanoyl-[acyl-carrier protein]: malonyl-CoA C-acyltransferase(decarboxylating, oxoacyl- and enoyl-reducing and thioester-hydrolysing), EC 1.3.1.10, 2.3.1.85
   H(+) + trans-Dodec-2-enoyl-[acp] + NADPH <-> NADP(+) + a dodecanoyl-[acp]  (intracellular)
   Genes: LMLG_1553 or LMLG_1658 or LMLG_2712
   KEGG R04725

10. Butyryl-[acyl-carrier protein]:malonyl-CoA C-acyltransferase(decarboxylating, oxoacyl- and enoyl-reducing and thioester-hydrolysing), EC 1.3.1.10
   H(+) + But-2-enoyl-[acyl-carrier protein] + NADPH <-> Butyryl-[acp] + NADP(+)  (intracellular)
   Genes: LMLG_1553 or LMLG_1658 or LMLG_2712
   KEGG R04430

11. Butyryl-[acyl-carrier protein]:malonyl-CoA C-acyltransferase(decarboxylating, oxoacyl- and enoyl-reducing), EC 1.3.1.9, 2.3.1.86
   H(+) + NADH(2-) + But-2-enoyl-[acyl-carrier protein] <-> Butyryl-[acp] + NAD(+)  (intracellular)
   Genes: LMLG_1658 or LMLG_2712 or LMLG_1553
   KEGG R04429

12. butyryl-[acyl-carrier protein]:malonyl-[acyl-carrier-protein] C-acyltransferase (decarboxylating), EC 2.3.1.179, 2.3.1.180, 2.3.1.41, 2.3.1.85, 2.3.1.86
   CO(2) + 3-Oxohexanoyl-[acp] + holo-[acyl-carrier protein] <-> carboxyacetyl-[acyl-carrier protein] + Butyryl-[acp]  (intracellular)
   Genes: LMLG_0856
   KEGG R04952

13. Decanoyl-[acyl-carrier protein]:malonyl-[acyl-carrier-protein] C-acyltransferase (decarboxylating), EC 2.3.1.179, 2.3.1.180, 2.3.1.41, 2.3.1.85, 2.3.1.86
   CO(2) + 3-Oxododecanoyl-[acp] + holo-[acyl-carrier protein] <-> decanoyl-[acyl-carrier protein] + carboxyacetyl-[acyl-carrier protein]  (intracellular)
   Genes: LMLG_0856
   KEGG R04963

14. Decanoyl-[acyl-carrier protein]:malonyl-CoA C-acyltransferase(decarboxylating, oxoacyl- and enoyl-reducing), EC 1.3.1.9, 2.3.1.86
   H(+) + NADH(2-) + trans-Dec-2-enoyl-[acp] <-> decanoyl-[acyl-carrier protein] + NAD(+)  (intracellular)
   Genes: LMLG_1658 or LMLG_2712 or LMLG_1553
   KEGG R04961

15. Decanoyl-[acyl-carrier protein]:malonyl-CoA C-acyltransferase(decarboxylating, oxoacyl- and enoyl-reducing and thioester-hydrolysing), EC 1.3.1.10, 2.3.1.85
   H(+) + trans-Dec-2-enoyl-[acp] + NADPH <-> decanoyl-[acyl-carrier protein] + NADP(+)  (intracellular)
   Genes: LMLG_1553 or LMLG_1658 or LMLG_2712
   KEGG R04962

16. Tetradecanoyl-[acyl-carrier protein]:malonyl-CoA C-acyltransferase(decarboxylating, oxoacyl- and enoyl-reducing and thioester-hydrolysing), EC 1.3.1.10, 2.3.1.85
   H(+) + trans-Tetradec-2-enoyl-[acp] + NADPH <-> NADP(+) + myristoyl-[acyl-carrier protein]  (intracellular)
   Genes: LMLG_1553 or LMLG_1658 or LMLG_2712
   KEGG R04967

17. Tetradecanoyl-[acyl-carrier protein]:malonyl-CoA C-acyltransferase(decarboxylating, oxoacyl- and enoyl-reducing), EC 1.3.1.9, 2.3.1.86
   H(+) + NADH(2-) + trans-Tetradec-2-enoyl-[acp] <-> myristoyl-[acyl-carrier protein] + NAD(+)  (intracellular)
   Genes: LMLG_1658 or LMLG_2712 or LMLG_1553
   KEGG R04966

18. Octanoyl-[acyl-carrier protein]:malonyl-CoA C-acyltransferase(decarboxylating, oxoacyl- and enoyl-reducing), EC 1.3.1.9, 2.3.1.86
   H(+) + NADH(2-) + trans-Oct-2-enoyl-[acp] <-> NAD(+) + octanoyl-[acyl-carrier protein]  (intracellular)
   Genes: LMLG_1658 or LMLG_2712 or LMLG_1553
   KEGG R04958

19. Hexanoyl-[acyl-carrier protein]:malonyl-CoA C-acyltransferase(decarboxylating, oxoacyl- and enoyl-reducing), EC 1.3.1.9, 2.3.1.86
   H(+) + NADH(2-) + trans-Hex-2-enoyl-[acp] <-> Hexanoyl-[acp] + NAD(+)  (intracellular)
   Genes: LMLG_1658 or LMLG_2712 or LMLG_1553
   KEGG R04955

20. Hexanoyl-[acyl-carrier protein]:oxoacyl- and enoyl-reducing and thioester-hydrolysing), EC 1.3.1.10, 2.3.1.85
   H(+) + trans-Hex-2-enoyl-[acp] + NADPH <-> Hexanoyl-[acp] + NADP(+)  (intracellular)
   Genes: LMLG_1553 or LMLG_1658 or LMLG_2712
   KEGG R04956

21. hexanoyl-[acyl-carrier protein]:malonyl-[acyl-carrier-protein] C-acyltransferase (decarboxylating), EC 2.3.1.179, 2.3.1.180, 2.3.1.41, 2.3.1.85, 2.3.1.86
   CO(2) + 3-Oxooctanoyl-[acp] + holo-[acyl-carrier protein] <-> carboxyacetyl-[acyl-carrier protein] + Hexanoyl-[acp]  (intracellular)
   Genes: LMLG_0856
   KEGG R04957

22. Octanoyl-[acyl-carrier protein]:malonyl-[acyl-carrier-protein] C-acyltransferase (decarboxylating), EC 2.3.1.179, 2.3.1.180, 2.3.1.41, 2.3.1.85, 2.3.1.86
   CO(2) + 3-Oxodecanoyl-[acp] + holo-[acyl-carrier protein] <-> carboxyacetyl-[acyl-carrier protein] + octanoyl-[acyl-carrier protein]  (intracellular)
   Genes: LMLG_0856
   KEGG R04960

23. Malonyl-CoA:[acyl-carrier-protein] S-malonyltransferase, EC 2.3.1.0, 2.3.1.39, 2.3.1.85, 2.3.1.86
   CoA + carboxyacetyl-[acyl-carrier protein] <-> malonyl-CoA(5-) + holo-[acyl-carrier protein]  (intracellular)
   Genes: LMLG_2051
   KEGG R01626

24. Acetyl-CoA:carbon-dioxide ligase (ADP-forming), EC 6.4.1.2
   H(+) + malonyl-CoA(5-) + ADP + phosphate <-> acetyl-CoA(4-) + ATP + bicarbonate  (intracellular)
   Genes: LMLG_1755 or LMLG_1756 or LMLG_1940 or LMLG_1941
   KEGG R00742

25. Octanoyl-[acyl-carrier protein]:malonyl-CoA C-acyltransferase(decarboxylating, oxoacyl- and enoyl-reducing and thioester-hydrolysing), EC 1.3.1.10, 2.3.1.85
   H(+) + trans-Oct-2-enoyl-[acp] + NADPH <-> NADP(+) + octanoyl-[acyl-carrier protein]  (intracellular)
   Genes: LMLG_1553 or LMLG_1658 or LMLG_2712
   KEGG R04959

26. R07763, EC 1.1.1.100
   H(+) + 3-Oxostearoyl-[acp] + NADPH <-> 3-Hydroxyoctadecanoyl-[acp] + NADP(+)  (intracellular)
   Genes: LMLG_1731 or LMLG_2050 or LMLG_3025
   KEGG R07763

27. R07764, EC 4.2.1.134
   H2O + (2E)-Octadecenoyl-[acp] <-> 3-Hydroxyoctadecanoyl-[acp]  (intracellular)
   Genes: LMLG_1877
   KEGG R07764

28. (3R)-3-Hydroxypalmitoyl-[acyl-carrier-protein]:NADP+ oxidoreductase, EC 1.1.1.100, 2.3.1.85, 2.3.1.86
   H(+) + 3-oxopalmitoyl-[acyl-carrier protein] + NADPH <-> (3R)-3-Hydroxypalmitoyl-[acyl-carrier protein] + NADP(+)  (intracellular)
   Genes: LMLG_1731 or LMLG_2050 or LMLG_3025
   KEGG R04543

29. (3R)-3-Hydroxypalmitoyl-[acyl-carrier-protein] hydro-lyase, EC 2.3.1.85, 2.3.1.86, 4.2.1.59, 4.2.1.61
   H2O + trans-Hexadec-2-enoyl-[acp] <-> (3R)-3-Hydroxypalmitoyl-[acyl-carrier protein]  (intracellular)
   Genes: LMLG_1877
   KEGG R04544

30. (3R)-3-Hydroxytetradecanoyl-[acyl-carrier-protein]:NADP+ oxidoreductase, EC 1.1.1.100, 2.3.1.85, 2.3.1.86
   H(+) + 3-Oxotetradecanoyl-[acp] + NADPH <-> (3R)-3-Hydroxytetradecanoyl-[acyl-carrier protein] + NADP(+)  (intracellular)
   Genes: LMLG_1731 or LMLG_2050 or LMLG_3025
   KEGG R04566

31. (3R)-3-Hydroxypalmitoyl-[acyl-carrier-protein] hydro-lyase, EC 2.3.1.85, 2.3.1.86, 4.2.1.59, 4.2.1.61
   H2O + trans-Tetradec-2-enoyl-[acp] <-> (3R)-3-Hydroxytetradecanoyl-[acyl-carrier protein]  (intracellular)
   Genes: LMLG_1877
   KEGG R04568

32. (3R)-3-Hydroxydodecanoyl-[acyl-carrier-protein]:NADP+ oxidoreductase, EC 1.1.1.100, 2.3.1.85, 2.3.1.86
   H(+) + 3-Oxododecanoyl-[acp] + NADPH <-> (R)-3-Hydroxydodecanoyl-[acp] + NADP(+)  (intracellular)
   Genes: LMLG_1731 or LMLG_2050 or LMLG_3025
   KEGG R04964

33. (3R)-3-Hydroxybutanoyl-[acyl-carrier-protein] hydro-lyase, EC 2.3.1.85, 2.3.1.86, 4.2.1.58, 4.2.1.59, 4.2.1.60, 4.2.1.61
   H2O + trans-Dodec-2-enoyl-[acp] <-> (R)-3-Hydroxydodecanoyl-[acp]  (intracellular)
   Genes: LMLG_1877
   KEGG R04965

34. (3R)-3-Hydroxydecanoyl-[acyl-carrier-protein]:NADP+ oxidoreductase, EC 1.1.1.100, 2.3.1.85, 2.3.1.86
   H(+) + 3-Oxodecanoyl-[acp] + NADPH <-> (3R)-3-Hydroxydecanoyl-[acyl-carrier protein] + NADP(+)  (intracellular)
   Genes: LMLG_1731 or LMLG_2050 or LMLG_3025
   KEGG R04534

35. (3R)-3-Hydroxybutanoyl-[acyl-carrier-protein] hydro-lyase, EC 2.3.1.85, 2.3.1.86, 4.2.1.58, 4.2.1.59, 4.2.1.60, 4.2.1.61
   H2O + trans-Dec-2-enoyl-[acp] <-> (3R)-3-Hydroxydecanoyl-[acyl-carrier protein]  (intracellular)
   Genes: LMLG_1877
   KEGG R04535

36. (3R)-3-Hydroxyoctanoyl-[acyl-carrier-protein]:NADP+ oxidoreductase, EC 1.1.1.100, 2.3.1.85, 2.3.1.86
   H(+) + 3-Oxooctanoyl-[acp] + NADPH <-> (3R)-3-Hydroxyoctanoyl-[acyl-carrier protein] + NADP(+)  (intracellular)
   Genes: LMLG_1731 or LMLG_2050 or LMLG_3025
   KEGG R04536

37. (3R)-3-Hydroxybutanoyl-[acyl-carrier-protein] hydro-lyase, EC 2.3.1.85, 2.3.1.86, 4.2.1.58, 4.2.1.59, 4.2.1.61
   H2O + trans-Oct-2-enoyl-[acp] <-> (3R)-3-Hydroxyoctanoyl-[acyl-carrier protein]  (intracellular)
   Genes: LMLG_1877
   KEGG R04537

38. (3R)-3-Hydroxyhexanoyl-[acyl-carrier-protein]:NADP+ oxidoreductase, EC 1.1.1.100, 2.3.1.85, 2.3.1.86
   H(+) + 3-Oxohexanoyl-[acp] + NADPH <-> (R)-3-Hydroxyhexanoyl-[acp] + NADP(+)  (intracellular)
   Genes: LMLG_1731 or LMLG_2050 or LMLG_3025
   KEGG R04953

39. (3R)-3-Hydroxybutanoyl-[acyl-carrier-protein] hydro-lyase, EC 2.3.1.85, 2.3.1.86, 4.2.1.58, 4.2.1.59
   H2O + trans-Hex-2-enoyl-[acp] <-> (R)-3-Hydroxyhexanoyl-[acp]  (intracellular)
   Genes: LMLG_1877
   KEGG R04954

40. (3R)-3-Hydroxybutanoyl-[acyl-carrier protein]:NADP+ oxidoreductase, EC 1.1.1.100, 2.3.1.85, 2.3.1.86
   H(+) + acetoacetyl-[acyl-carrier protein] + NADPH <-> NADP(+) + (3R)-3-Hydroxybutanoyl-[acyl-carrier protein]  (intracellular)
   Genes: LMLG_1731 or LMLG_2050 or LMLG_3025
   KEGG R04533

41. (3R)-3-Hydroxybutanoyl-[acyl-carrier-protein] hydro-lyase, EC 4.2.1.58, 4.2.1.59
   H2O + But-2-enoyl-[acyl-carrier protein] <-> (3R)-3-Hydroxybutanoyl-[acyl-carrier protein]  (intracellular)
   Genes: LMLG_1877
   KEGG R04428

42. R07765, EC 1.3.1.93
   H(+) + NADH(2-) + (2E)-Octadecenoyl-[acp] <-> Octadecanoyl-[acyl-carrier protein] + NAD(+)  (intracellular)
   Genes: LMLG_2712 or LMLG_1658
   KEGG R07765

Subsystem: Fatty acid biosynthesis